One subsystem of S20_minglc_871_04-11-2021 (andreas-wagner-uzh/community-assembly-2022), a genome-scale metabolic model of an organism or community that the file does not name: 9 reactions.
The model file names no subsystems; reactions are grouped by the subsystem or pathway that their identifiers have in BiGG, VMH, KEGG or MetaCyc, so a group may be only a fragment of its pathway.

reaction | equation | compartment | EC | gene rule | PMID
S-(hydroxymethyl)glutathione dehydrogenase | NAD + hmgth -> NADH + H+ + Sfglutth | cytosol | - | - | -
rxn03899 | NADH + O2 + H+ + tma -> H2O + NAD + tmao | cytosol | - | - | -
(R)-2-phospho-3-sulfolactate phosphohydrolase | H2O + (2R)-Phosphosulfolactate <-> Phosphate + (2R)-3-Sulfolactate | cytosol | - | - | -
Hydrogen:(acceptor) oxidoreductase | H2 + Coenzyme F420 <-> Reduced coenzyme F420 | cytosol | - | - | -
Formylmethanofuran:5,6,7,8-tetrahydromethanopterin | Formylmethanofuran + H4MPT <-> Methanofuran + 5-Formyl-H4MPT | cytosol | - | - | -
5,10-Methenyltetrahydromethanopterin 10-hydrolase (decyclizing) | H2O + 5,10-Methenyltetrahydromethanopterin <-> H+ + 5-Formyl-H4MPT | cytosol | - | - | -
rxn07847 | Formaldehyde + H4MPT -> H2O + 5,10-Methylenetetrahydromethanopterin | cytosol | - | - | -
hydrogen:N5,N10-methenyltetraydromethanopterin oxidoreductase | H2 + 5,10-Methenyltetrahydromethanopterin <-> H+ + 5,10-Methylenetetrahydromethanopterin | cytosol | - | - | -
rxn07848 | NADP + 5,10-Methylenetetrahydromethanopterin -> NADPH + 5,10-Methenyltetrahydromethanopterin | cytosol | - | - | -

Subsystem: Methane metabolism